One subsystem of GCA_000018045.1 (dienerlab/2026_strain_course), a genome-scale metabolic model of an organism or community that the file does not name: 5 reactions and 10 genes.

- Succinyl-CoA + L-Arginine => H+ + CoA + N2-Succinyl-L-arginine in the cytosol. succinyl-CoA:L-arginine N2-succinyltransferase (EC 2.3.1.109), encoded by CP000822_1_1475. KEGG R00832; MetaNetX MNXR96115.
- 2 H2O + 2 H+ + N2-Succinyl-L-arginine => CO2 + 2 NH3 + N2-Succinyl-L-ornithine in the cytosol. N2-succinyl-L-arginine iminohydrolase (decarboxylating) (EC 3.5.3.23), encoded by CP000822_1_1473. KEGG R04189; MetaNetX MNXR104239.
- 2-Oxoglutarate + N2-Succinyl-L-ornithine <=> L-Glutamate + N-Succinyl-L-glutamate 5-semialdehyde in the cytosol. N2-succinyl-L-ornithine:2-oxoglutarate 5-aminotransferase (EC 2.6.1.81), encoded by CP000822_1_1476 or CP000822_1_3339 or CP000822_1_3726 or CP000822_1_3968 or CP000822_1_4056. KEGG R04217; MetaNetX MNXR104477.
- H2O + N-Succinyl-L-glutamate <=> L-Glutamate + Succinate in the cytosol. N-succinyl-L-glutamate amidohydrolase (EC 3.5.1.96), encoded by CP000822_1_1472. KEGG R00411; MetaNetX MNXR104362.
- H2O + NAD + N-Succinyl-L-glutamate 5-semialdehyde <=> 2 H+ + NADH + N-Succinyl-L-glutamate in the cytosol. N-succinyl-L-glutamate 5-semialdehyde:NAD+ oxidoreductase (EC 1.2.1.71), encoded by CP000822_1_1474 or CP000822_1_3338. KEGG R05049; MetaNetX MNXR104368.

Subsystem: L-arginine degradation II (AST pathway)